PR_BF_Cellulose (itsamit/BovineGut): Nicotinate and nicotinamide metabolism
Organism: an organism or community that the file does not name
30 reactions and 37 genes.
The model file names no subsystems; reactions are grouped by the subsystem or pathway that their identifiers have in BiGG, VMH, KEGG or MetaCyc, so a group may be only a fragment of its pathway.

1. ATP:NAD+ 2'-phosphotransferase, EC 2.7.1.23
   ATP + NAD <-> NADP + ADP + H+  (c0bf)
   Genes: fig|6666666.1032887.peg.3366

2. 2,6-dihydroxypseudooxynicotinehydrolase, EC 3.7.1.-, 3.7.1.19
   2,6-Dihydroxypseudooxynicotine + H2O <-> 2,6-Dihydroxypyridine + 4-Methylaminobutyrate + H+  (c0bf)
   Genes: fig|6666666.1032887.peg.2174

3. L aspartate oxygen oxidoreductase, EC 1.4.3.16
   L-Aspartate + O2 -> H+ + Iminoaspartate + H2O2  (c0bf)
   Genes: fig|6666666.1032887.peg.3538

4. glycerone phosphate iminosuccinate alkyltransferase cyclizing, EC 2.5.1.72
   Glycerone-phosphate + Iminoaspartate -> Quinolinate + 2 H2O + Phosphate  (c0bf)
   Genes: fig|6666666.1032887.peg.3537

5. Nicotinate nucleotide pyrophosphate phosphoribosyltransferase carboxylating, EC 2.4.2.19
   H+ + PRPP + Quinolinate -> CO2 + PPi + Nicotinate ribonucleotide  (c0bf)
   Genes: fig|6666666.1032887.peg.3539 or fig|6666666.1032887.peg.1774

6. Nicotinate D-ribonucleotide phosphohydrolase, EC 3.1.3.5
   Nicotinate ribonucleotide + H2O -> Nicotinate D-ribonucleoside + Phosphate  (c0bf)
   Genes: fig|6666666.1032887.peg.3433 or fig|6666666.1032887.peg.3974

7. Nicotinate D-ribonucleoside:orthophosphate ribosyltransferase, EC 2.4.2.1
   Phosphate + Nicotinate D-ribonucleoside <-> H+ + Niacin + Ribose 1-phosphate  (c0bf)
   Genes: fig|6666666.1032887.peg.1067 or fig|6666666.1032887.peg.4025

8. Nicotinate D ribonucleotide diphosphate phosphoribosyltransferase, EC 2.4.2.11
   PPi + Nicotinate ribonucleotide <-> PRPP + Niacin  (c0bf)
   Genes: fig|6666666.1032887.peg.435

9. N-Ribosylnicotinamide:orthophosphate ribosyltransferase, EC 2.4.2.1
   Phosphate + N-Ribosylnicotinamide <-> H+ + Nicotinamide + Ribose 1-phosphate  (c0bf)
   Genes: fig|6666666.1032887.peg.1067 or fig|6666666.1032887.peg.4025

10. Nicotinamide amidohydrolase, EC 3.5.1.19, 3.5.1.4
   Nicotinamide + H2O -> Niacin + NH3  (c0bf)
   Genes: fig|6666666.1032887.peg.434

11. ATP:nicotinamide-nucleotide adenylyltransferase, EC 2.7.7.1, 2.7.7.18
   ATP + Nicotinate ribonucleotide <-> PPi + Deamido-NAD  (c0bf)
   Genes: fig|6666666.1032887.peg.2305 or fig|6666666.1032887.peg.2305

12. Deamido-NAD+:L-glutamine amido-ligase (AMP-forming), EC 6.3.5.1
   Deamido-NAD + H2O + ATP + L-Glutamine -> NAD + PPi + AMP + L-Glutamate + 2 H+  (c0bf)
   Genes: fig|6666666.1032887.peg.792

13. deamido NAD plus ammonia ligase AMP forming, EC 6.3.1.5, 6.3.5.1
   ATP + NH3 + Deamido-NAD -> NAD + PPi + AMP + 2 H+  (c0bf)
   Genes: fig|6666666.1032887.peg.792 or fig|6666666.1032887.peg.436

14. ATP:NAD+ 2'-phosphotransferase, EC 2.7.1.23
   ATP + NAD <-> NADP + ADP + H+  (c0pr)
   Genes: fig|6666666.670881.peg.2041

15. 2,6-dihydroxypseudooxynicotinehydrolase, EC 3.7.1.-, 3.7.1.19
   2,6-Dihydroxypseudooxynicotine + H2O <-> 2,6-Dihydroxypyridine + 4-Methylaminobutyrate + H+  (c0pr)
   Genes: fig|6666666.670881.peg.1149

16. L aspartate oxygen oxidoreductase, EC 1.4.3.16
   O2 + L-Aspartate -> H2O2 + H+ + Iminoaspartate  (c0pr)
   Genes: fig|6666666.670881.peg.2099

17. glycerone phosphate iminosuccinate alkyltransferase cyclizing, EC 2.5.1.72
   Glycerone-phosphate + Iminoaspartate -> Quinolinate + 2 H2O + Phosphate  (c0pr)
   Genes: fig|6666666.670881.peg.2648

18. Nicotinate nucleotide pyrophosphate phosphoribosyltransferase carboxylating, EC 2.4.2.19
   H+ + PRPP + Quinolinate -> CO2 + PPi + Nicotinate ribonucleotide  (c0pr)
   Genes: fig|6666666.670881.peg.767 or fig|6666666.670881.peg.596

19. Nicotinate D-ribonucleotide phosphohydrolase, EC 3.1.3.5
   Nicotinate ribonucleotide + H2O <-> Nicotinate D-ribonucleoside + Phosphate  (c0pr)
   Genes: fig|6666666.670881.peg.2023 or fig|6666666.670881.peg.1379 or fig|6666666.670881.peg.1755 or fig|6666666.670881.peg.2024

20. Nicotinate D-ribonucleoside:orthophosphate ribosyltransferase, EC 2.4.2.1
   Phosphate + Nicotinate D-ribonucleoside <-> Niacin + H+ + Ribose 1-phosphate  (c0pr)
   Genes: fig|6666666.670881.peg.2109 or fig|6666666.670881.peg.718 or fig|6666666.670881.peg.310

21. N-Ribosylnicotinamide:orthophosphate ribosyltransferase, EC 2.4.2.1
   Phosphate + N-Ribosylnicotinamide <-> Nicotinamide + H+ + Ribose 1-phosphate  (c0pr)
   Genes: fig|6666666.670881.peg.2109 or fig|6666666.670881.peg.718 or fig|6666666.670881.peg.310

22. ATP:nicotinamide-nucleotide adenylyltransferase, EC 2.7.7.1, 2.7.7.18
   ATP + Nicotinate ribonucleotide <-> PPi + Deamido-NAD  (c0pr)
   Genes: fig|6666666.670881.peg.2664 or fig|6666666.670881.peg.1448 or fig|6666666.670881.peg.1865 or fig|6666666.670881.peg.440 or fig|6666666.670881.peg.2882 or fig|6666666.670881.peg.2664

23. Deamido-NAD+:L-glutamine amido-ligase (AMP-forming), EC 6.3.5.1
   Deamido-NAD + H2O + ATP + L-Glutamine -> NAD + PPi + AMP + L-Glutamate + 2 H+  (c0pr)
   Genes: fig|6666666.670881.peg.843

24. deamido NAD plus ammonia ligase AMP forming, EC 6.3.1.5, 6.3.5.1
   ATP + NH3 + Deamido-NAD -> NAD + PPi + AMP + 2 H+  (c0pr)
   Genes: fig|6666666.670881.peg.843

25. Nicotinamide ribonucleotide phosphohydrolase, EC 3.1.3.5
   H2O + Nicotinamide ribonucleotide -> N-Ribosylnicotinamide + Phosphate  (c0bf)
   Genes: fig|6666666.1032887.peg.3433 or fig|6666666.1032887.peg.3974

26. ATP:N-ribosylnicotinamide 5'-phosphotransferase, EC 2.7.1.22
   ATP + N-Ribosylnicotinamide <-> ADP + H+ + Nicotinamide ribonucleotide  (c0bf)
   Genes: fig|6666666.1032887.peg.2291 or fig|6666666.1032887.peg.3353

27. ATP:nicotinamide-nucleotide adenylyltransferase, EC 2.7.7.1, 2.7.7.18
   ATP + Nicotinamide ribonucleotide <-> NAD + PPi  (c0bf)
   Genes: fig|6666666.1032887.peg.2291 or fig|6666666.1032887.peg.2305

28. Nicotinamide ribonucleotide phosphohydrolase, EC 3.1.3.5
   Nicotinamide ribonucleotide + H2O -> N-Ribosylnicotinamide + Phosphate  (c0pr)
   Genes: fig|6666666.670881.peg.2023 or fig|6666666.670881.peg.1755 or fig|6666666.670881.peg.1379 or fig|6666666.670881.peg.2024

29. ATP:N-ribosylnicotinamide 5'-phosphotransferase, EC 2.7.1.22
   ATP + N-Ribosylnicotinamide <-> ADP + H+ + Nicotinamide ribonucleotide  (c0pr)
   Genes: fig|6666666.670881.peg.2735

30. ATP:nicotinamide-nucleotide adenylyltransferase, EC 2.7.7.1, 2.7.7.18
   ATP + Nicotinamide ribonucleotide <-> NAD + PPi  (c0pr)
   Genes: fig|6666666.670881.peg.2882 or fig|6666666.670881.peg.440 or fig|6666666.670881.peg.1448 or fig|6666666.670881.peg.1865 or fig|6666666.670881.peg.2664

Genes: fig|6666666.1032887.peg.3537, fig|6666666.1032887.peg.3433, fig|6666666.1032887.peg.3974, fig|6666666.1032887.peg.792, fig|6666666.1032887.peg.3539, fig|6666666.1032887.peg.1774, fig|6666666.1032887.peg.434, fig|6666666.1032887.peg.2305, fig|6666666.1032887.peg.1067, fig|6666666.1032887.peg.4025, fig|6666666.1032887.peg.2291, fig|6666666.1032887.peg.435, fig|6666666.1032887.peg.3353, fig|6666666.1032887.peg.3366, fig|6666666.1032887.peg.2174, fig|6666666.1032887.peg.3538, fig|6666666.1032887.peg.436, fig|6666666.670881.peg.2648, fig|6666666.670881.peg.2023, fig|6666666.670881.peg.1379, fig|6666666.670881.peg.1755, fig|6666666.670881.peg.2024, fig|6666666.670881.peg.843, fig|6666666.670881.peg.767, fig|6666666.670881.peg.596, fig|6666666.670881.peg.2664, fig|6666666.670881.peg.1448, fig|6666666.670881.peg.1865, fig|6666666.670881.peg.440, fig|6666666.670881.peg.2882, fig|6666666.670881.peg.2109, fig|6666666.670881.peg.718, fig|6666666.670881.peg.310, fig|6666666.670881.peg.2735, fig|6666666.670881.peg.2041, fig|6666666.670881.peg.1149, fig|6666666.670881.peg.2099